One subsystem of Lreu (Lactobacillus_reuteri_MM41A_GEM), a genome-scale metabolic model of Limosilactobacillus reuteri: 45 reactions and 25 genes.
The model file names no subsystems; reactions are grouped by the subsystem or pathway that their identifiers have in BiGG, VMH, KEGG or MetaCyc, so a group may be only a fragment of its pathway.

reaction | equation | compartment | EC | gene rule | PMID
adenine transport via proton symport reversible | Adenine [extracellular space] + H+ [extracellular space] <=> Adenine [cytosol] + H+ [cytosol] | several | - | MBLCLPDI_00275 | -
L arabinoase extracellular transport | L-Arabinose [extracellular space] <=> L-Arabinose [cytosol] | several | - | MBLCLPDI_00529 | -
cytosine transport inout via proton symporter | Cytosine [extracellular space] + H+ [extracellular space] <=> Cytosine [cytosol] + H+ [cytosol] | several | - | MBLCLPDI_00275 | -
L fucose transport via proton symport | L-Fucose [extracellular space] + H+ [extracellular space] <=> L-Fucose [cytosol] + H+ [cytosol] | several | - | MBLCLPDI_00447 | -
guanine transport in via proton symport | Guanine [extracellular space] + H+ [extracellular space] => Guanine [cytosol] + H+ [cytosol] | several | - | MBLCLPDI_00275 or MBLCLPDI_00549 | -
hypoxanthine transport in via proton symport | H+ [extracellular space] + Hypoxanthine [extracellular space] => H+ [cytosol] + Hypoxanthine [cytosol] | several | - | MBLCLPDI_00549 | -
L-lysine reversible transport via proton symport | H+ [extracellular space] + L-Lysine [extracellular space] <=> H+ [cytosol] + L-Lysine [cytosol] | several | - | MBLCLPDI_01657 | -
LYStiDF | L-Lysine [extracellular space] <=> L-Lysine [cytosol] | several | - | G_MBLCLPDI_00081 | -
maltose transport in via proton symport | H+ [extracellular space] + Maltose [extracellular space] => H+ [cytosol] + Maltose [cytosol] | several | - | MBLCLPDI_00058 | -
melibiose transport in via symport | H+ [extracellular space] + Melibiose [extracellular space] => H+ [cytosol] + Melibiose [cytosol] | several | - | MBLCLPDI_01924 | -
L alanine reversible transport via proton symport | L-Alanine [extracellular space] + H+ [extracellular space] => L-Alanine [cytosol] + H+ [cytosol] | several | - | MBLCLPDI_00106 | -
Glycerol transport via channel | Glycerol [extracellular space] => Glycerol [cytosol] | several | - | MBLCLPDI_01908 | -
Glycine reversible transport via proton symport | Glycine [extracellular space] + H+ [extracellular space] => Glycine [cytosol] + H+ [cytosol] | several | - | MBLCLPDI_00106 | -
Ammonia reversible transport | Ammonium [extracellular space] <=> Ammonium [cytosol] | several | - | MBLCLPDI_01562 | -
Acetaldehyde reversible transport | Acetaldehyde [extracellular space] <=> Acetaldehyde [cytosol] | several | - | unknown gene | -
Alpha ketoglutaratemalate transporter | 2-Oxoglutarate [cytosol] + L-Malate [extracellular space] <=> 2-Oxoglutarate [extracellular space] + L-Malate [cytosol] | several | - | G_MBLCLPDI_01687 | -
L arganine reversible transport via proton symport | L-Arginine [extracellular space] + H+ [extracellular space] => L-Arginine [cytosol] + H+ [cytosol] | several | - | G_MBLCLPDI_01796 | -
ARGtiDF | L-Arginine [extracellular space] <=> L-Arginine [cytosol] | several | - | G_MBLCLPDI_00081 | -
Butyrate transport via proton symport, reversible | Butyrate (n-C4:0) [extracellular space] + H+ [extracellular space] <=> Butyrate (n-C4:0) [cytosol] + H+ [cytosol] | several | - | - | -
Choline transport via proton symport | Choline [extracellular space] + H+ [extracellular space] <=> Choline [cytosol] + H+ [cytosol] | several | - | - | -
CO2 transporter via diffusion | CO2 [extracellular space] <=> CO2 [cytosol] | several | - | unknown gene | -
Cytidine transport in via sodium symport | Cytidine [extracellular space] + Sodium [extracellular space] => Cytidine [cytosol] + Sodium [cytosol] | several | - | G_MBLCLPDI_00107 | -
Deoxycytidine transport in via proton symport | Deoxycytidine [extracellular space] + H+ [extracellular space] => Deoxycytidine [cytosol] + H+ [cytosol] | several | - | - | -
Deoxyribose transport via ABC system | ATP(4-) [cytosol] + Deoxyribose [extracellular space] + H2O [cytosol] => ADP [cytosol] + Deoxyribose [cytosol] + H+ [cytosol] + phosphate [cytosol] | several | - | G_MBLCLPDI_01423 | -
Ethanolamine transport via diffusion  extracellular | Ethanolamine [extracellular space] <=> Ethanolamine [cytosol] | several | - | - | -
Glycolate transport via proton symport, reversible | Glycolate [extracellular space] + H+ [extracellular space] <=> Glycolate [cytosol] + H+ [cytosol] | several | - | - | -
H2O transport via diffusion | H2O [extracellular space] <=> H2O [cytosol] | several | - | unknown gene | -
Potassium reversible transport  via proton symport | H+ [extracellular space] + Potassium [extracellular space] => H+ [cytosol] + Potassium [cytosol] | several | - | G_MBLCLPDI_01715 or G_MBLCLPDI_01716 | -
Lactose transport via proton symport | H+ [extracellular space] + Lactose [extracellular space] <=> H+ [cytosol] + Lactose [cytosol] | several | - | - | -
L lactate reversible transport via proton symport | H+ [extracellular space] + L-Lactate [extracellular space] <=> H+ [cytosol] + L-Lactate [cytosol] | several | - | - | -
Maltopentaose transport via ABC system | ATP(4-) [cytosol] + H2O [cytosol] + Maltopentaose [extracellular space] => ADP [cytosol] + H+ [cytosol] + Maltopentaose [cytosol] + phosphate [cytosol] | several | - | G_MBLCLPDI_01568 | -
Maltotetraose transport via ABC system | ATP(4-) [cytosol] + H2O [cytosol] + Maltotetraose [extracellular space] => ADP [cytosol] + H+ [cytosol] + Maltotetraose [cytosol] + phosphate [cytosol] | several | 3.6.3 | G_MBLCLPDI_01568 | -
Sodium proton antiporter  HNA is 11 | H+ [extracellular space] + Sodium [cytosol] => H+ [cytosol] + Sodium [extracellular space] | several | - | G_MBLCLPDI_00478 or G_MBLCLPDI_01194 or G_MBLCLPDI_01989 | -
Sodium proton antiporter (H:NA is 1.5) | 3 H+ [extracellular space] + 2 Sodium [cytosol] => 3 H+ [cytosol] + 2 Sodium [extracellular space] | several | - | G_MBLCLPDI_01821 | -
Nicotinamide acid uptake | Nicotinamide [extracellular space] => Nicotinamide [cytosol] | several | - | - | -
O2 transport  diffusion | O2 [extracellular space] <=> O2 [cytosol] | several | - | unknown gene | -
Pantothenate sodium symporter | Sodium [extracellular space] + (R)-Pantothenate [extracellular space] <=> Sodium [cytosol] + (R)-Pantothenate [cytosol] | several | - | - | -
Spermidine transport out via proton antiport | H+ [extracellular space] + Spermidine [cytosol] => H+ [cytosol] + Spermidine [extracellular space] | several | - | G_MBLCLPDI_00211 | -
Succinate transport via proton symport | H+ [extracellular space] + Succinate [extracellular space] <=> H+ [cytosol] + Succinate [cytosol] | several | - | - | -
Thymidine transport in via sodium symport | Sodium [extracellular space] + Thymidine [extracellular space] => Sodium [cytosol] + Thymidine [cytosol] | several | - | G_MBLCLPDI_00107 | -
Uridine transport in via sodium symport | Sodium [extracellular space] + Uridine [extracellular space] => Sodium [cytosol] + Uridine [cytosol] | several | - | G_MBLCLPDI_00107 | -
Xanthine reversible transport | Xanthine [extracellular space] <=> Xanthine [cytosol] | several | - | G_MBLCLPDI_01988 | -
Xanthosine transport in via proton symport | H+ [extracellular space] + Xanthosine [extracellular space] <=> H+ [cytosol] + Xanthosine [cytosol] | several | - | - | -
Ornithine transport via diffusion | Ornithine [extracellular space] <=> Ornithine [cytosol] | several | - | G_MBLCLPDI_00081 | -
Putrescine/ornithine antiporter | Ornithine [cytosol] + Putrescine [extracellular space] <=> Ornithine [extracellular space] + Putrescine [cytosol] | several | - | G_MBLCLPDI_00416 | -

Subsystem: Transport, extracellular